Fatty acid metabolism - Streptomyces antimycoticus
KEGG pathway sant01212
Organism: Streptomyces antimycoticus (Prokaryotes > Bacteria > Actinomycetota > Streptomyces)
Derived from the reference map by orthology, which does not show that the pathway is active here.
Only part of this genome's gene assignments is listed here.
Class: Pathway map

[Fatty acid biosynthesis, elongation (module M00083, complete in this genome)]
Step 1: Acetyl-[acyl-carrier protein] + Malonyl-[acyl-carrier protein] => Acetoacetyl-[acp]. Acetyl-[acyl-carrier protein] + Malonyl-[acyl-carrier protein] <=> Acetoacetyl-[acp] + CO2 + Acyl-carrier protein (R04355, EC 2.3.1.179). Catalysed by 3-oxoacyl-[acyl-carrier-protein] synthase II: QR300_02480, QR300_08245, QR300_23955, QR300_23965, QR300_26870, QR300_26880, QR300_26890, fabF (QR300_29770).
Step 2: Acetoacetyl-[acp] => (3R)-3-Hydroxybutanoyl-[acyl-carrier protein]. (3R)-3-Hydroxybutanoyl-[acyl-carrier protein] + NADP+ <=> Acetoacetyl-[acp] + NADPH + H+ (R04533, EC 1.1.1.100). Catalysed by 3-oxoacyl-[acyl-carrier protein] reductase: QR300_00620, QR300_00895, QR300_02035, QR300_02270, QR300_03155, QR300_08290, QR300_17880, fabG (QR300_23995), fabG (QR300_26945), QR300_27110, QR300_32680, fabG (QR300_32840), QR300_37690, fabG (QR300_37775), QR300_38265.
Step 3: (3R)-3-Hydroxybutanoyl-[acyl-carrier protein] => But-2-enoyl-[acyl-carrier protein]. (3R)-3-Hydroxybutanoyl-[acyl-carrier protein] <=> But-2-enoyl-[acyl-carrier protein] + H2O (R04428, EC 4.2.1.59). Catalysed by 3-hydroxyacyl-[acyl-carrier-protein] dehydratase: QR300_23985, QR300_23990, QR300_26935, QR300_26940.
Step 4: But-2-enoyl-[acyl-carrier protein] => Butyryl-[acp]. Butyryl-[acp] + NADP+ <=> But-2-enoyl-[acyl-carrier protein] + NADPH + H+ (R04430, EC 1.3.1.104). Catalysed by enoyl-[acyl-carrier protein] reductase III: QR300_26900.
Step 5: Butyryl-[acp] + Malonyl-[acyl-carrier protein] => 3-Oxohexanoyl-[acp]. Butyryl-[acp] + Malonyl-[acyl-carrier protein] <=> 3-Oxohexanoyl-[acp] + CO2 + Acyl-carrier protein (R04952, EC 2.3.1.179). Catalysed by 3-oxoacyl-[acyl-carrier-protein] synthase II: QR300_02480, QR300_08245, QR300_23955, QR300_23965, QR300_26870, QR300_26880, QR300_26890, fabF.
Step 6: 3-Oxohexanoyl-[acp] => (3R)-3-Hydroxyhexanoyl-[acyl-carrier protein]. (3R)-3-Hydroxyhexanoyl-[acyl-carrier protein] + NADP+ <=> 3-Oxohexanoyl-[acp] + NADPH + H+ (R04953, EC 1.1.1.100). Catalysed by 3-oxoacyl-[acyl-carrier protein] reductase: QR300_00620, QR300_00895, QR300_02035, QR300_02270, QR300_03155, QR300_08290, QR300_17880, fabG, QR300_27110, QR300_32680, QR300_37690, QR300_38265.
Step 7: (3R)-3-Hydroxyhexanoyl-[acyl-carrier protein] => trans-Hex-2-enoyl-[acp]. (3R)-3-Hydroxyhexanoyl-[acyl-carrier protein] <=> trans-Hex-2-enoyl-[acp] + H2O (R04954, EC 4.2.1.59). Catalysed by 3-hydroxyacyl-[acyl-carrier-protein] dehydratase: QR300_23985, QR300_23990, QR300_26935, QR300_26940.
Step 8: trans-Hex-2-enoyl-[acp] => Hexanoyl-[acp]. Hexanoyl-[acp] + NADP+ <=> trans-Hex-2-enoyl-[acp] + NADPH + H+ (R04956, EC 1.3.1.104). Catalysed by enoyl-[acyl-carrier protein] reductase III: QR300_26900.
Step 9: Hexanoyl-[acp] + Malonyl-[acyl-carrier protein] => 3-Oxooctanoyl-[acp]. Hexanoyl-[acp] + Malonyl-[acyl-carrier protein] <=> 3-Oxooctanoyl-[acp] + CO2 + Acyl-carrier protein (R04957, EC 2.3.1.179). Catalysed by 3-oxoacyl-[acyl-carrier-protein] synthase II: QR300_02480, QR300_08245, QR300_23955, QR300_23965, QR300_26870, QR300_26880, QR300_26890, fabF.
Step 10: 3-Oxooctanoyl-[acp] => (3R)-3-Hydroxyoctanoyl-[acyl-carrier protein]. (3R)-3-Hydroxyoctanoyl-[acyl-carrier protein] + NADP+ <=> 3-Oxooctanoyl-[acp] + NADPH + H+ (R04536, EC 1.1.1.100). Catalysed by 3-oxoacyl-[acyl-carrier protein] reductase: QR300_00620, QR300_00895, QR300_02035, QR300_02270, QR300_03155, QR300_08290, QR300_17880, fabG, QR300_27110, QR300_32680, QR300_37690, QR300_38265.
Step 11: (3R)-3-Hydroxyoctanoyl-[acyl-carrier protein] => trans-Oct-2-enoyl-[acp]. (3R)-3-Hydroxyoctanoyl-[acyl-carrier protein] <=> trans-Oct-2-enoyl-[acp] + H2O (R04537, EC 4.2.1.59). Catalysed by 3-hydroxyacyl-[acyl-carrier-protein] dehydratase: QR300_23985, QR300_23990, QR300_26935, QR300_26940.
Step 12: trans-Oct-2-enoyl-[acp] => Octanoyl-[acp]. Octanoyl-[acp] + NADP+ <=> trans-Oct-2-enoyl-[acp] + NADPH + H+ (R04959, EC 1.3.1.104). Catalysed by enoyl-[acyl-carrier protein] reductase III: QR300_26900.
Step 13: Octanoyl-[acp] + Malonyl-[acyl-carrier protein] => 3-Oxodecanoyl-[acp]. Octanoyl-[acp] + Malonyl-[acyl-carrier protein] <=> 3-Oxodecanoyl-[acp] + CO2 + Acyl-carrier protein (R04960, EC 2.3.1.179). Catalysed by 3-oxoacyl-[acyl-carrier-protein] synthase II: QR300_02480, QR300_08245, QR300_23955, QR300_23965, QR300_26870, QR300_26880, QR300_26890, fabF.
Step 14: 3-Oxodecanoyl-[acp] => (3R)-3-Hydroxydecanoyl-[acyl-carrier protein]. (3R)-3-Hydroxydecanoyl-[acyl-carrier protein] + NADP+ <=> 3-Oxodecanoyl-[acp] + NADPH (R04534, EC 1.1.1.100). Catalysed by 3-oxoacyl-[acyl-carrier protein] reductase: QR300_00620, QR300_00895, QR300_02035, QR300_02270, QR300_03155, QR300_08290, QR300_17880, fabG, QR300_27110, QR300_32680, QR300_37690, QR300_38265.
Step 15: (3R)-3-Hydroxydecanoyl-[acyl-carrier protein] => trans-Dec-2-enoyl-[acp]. (3R)-3-Hydroxydecanoyl-[acyl-carrier protein] <=> trans-Dec-2-enoyl-[acp] + H2O (R04535, EC 4.2.1.59). Catalysed by 3-hydroxyacyl-[acyl-carrier-protein] dehydratase: QR300_23985, QR300_23990, QR300_26935, QR300_26940.
Step 16: trans-Dec-2-enoyl-[acp] => Decanoyl-[acp]. Decanoyl-[acp] + NADP+ <=> trans-Dec-2-enoyl-[acp] + NADPH + H+ (R04962, EC 1.3.1.104). Catalysed by enoyl-[acyl-carrier protein] reductase III: QR300_26900.
Step 17: Decanoyl-[acp] + Malonyl-[acyl-carrier protein] => 3-Oxododecanoyl-[acp]. Decanoyl-[acp] + Malonyl-[acyl-carrier protein] <=> 3-Oxododecanoyl-[acp] + CO2 + Acyl-carrier protein (R04963, EC 2.3.1.179). Catalysed by 3-oxoacyl-[acyl-carrier-protein] synthase II: QR300_02480, QR300_08245, QR300_23955, QR300_23965, QR300_26870, QR300_26880, QR300_26890, fabF.
Step 18: 3-Oxododecanoyl-[acp] => (3R)-3-Hydroxydodecanoyl-[acyl-carrier protein]. (3R)-3-Hydroxydodecanoyl-[acyl-carrier protein] + NADP+ <=> 3-Oxododecanoyl-[acp] + NADPH + H+ (R04964, EC 1.1.1.100). Catalysed by 3-oxoacyl-[acyl-carrier protein] reductase: QR300_00620, QR300_00895, QR300_02035, QR300_02270, QR300_03155, QR300_08290, QR300_17880, fabG, QR300_27110, QR300_32680, QR300_37690, QR300_38265.
Step 19: (3R)-3-Hydroxydodecanoyl-[acyl-carrier protein] => trans-Dodec-2-enoyl-[acp]. (3R)-3-Hydroxydodecanoyl-[acyl-carrier protein] <=> trans-Dodec-2-enoyl-[acp] + H2O (R04965, EC 4.2.1.59). Catalysed by 3-hydroxyacyl-[acyl-carrier-protein] dehydratase: QR300_23985, QR300_23990, QR300_26935, QR300_26940.
Step 20: trans-Dodec-2-enoyl-[acp] => Dodecanoyl-[acyl-carrier protein]. Dodecanoyl-[acyl-carrier protein] + NADP+ <=> trans-Dodec-2-enoyl-[acp] + NADPH + H+ (R04725, EC 1.3.1.104). Catalysed by enoyl-[acyl-carrier protein] reductase III: QR300_26900.
Step 21: Dodecanoyl-[acyl-carrier protein] + Malonyl-[acyl-carrier protein] => 3-Oxotetradecanoyl-[acp]. Dodecanoyl-[acyl-carrier protein] + Malonyl-[acyl-carrier protein] <=> 3-Oxotetradecanoyl-[acp] + CO2 + Acyl-carrier protein (R04726, EC 2.3.1.179). Catalysed by 3-oxoacyl-[acyl-carrier-protein] synthase II: QR300_02480, QR300_08245, QR300_23955, QR300_23965, QR300_26870, QR300_26880, QR300_26890, fabF.
Step 22: 3-Oxotetradecanoyl-[acp] => (3R)-3-Hydroxytetradecanoyl-[acyl-carrier protein]. (3R)-3-Hydroxytetradecanoyl-[acyl-carrier protein] + NADP+ <=> 3-Oxotetradecanoyl-[acp] + NADPH + H+ (R04566, EC 1.1.1.100). Catalysed by 3-oxoacyl-[acyl-carrier protein] reductase: QR300_00620, QR300_00895, QR300_02035, QR300_02270, QR300_03155, QR300_08290, QR300_17880, fabG, QR300_27110, QR300_32680, QR300_37690, QR300_38265.
Step 23: (3R)-3-Hydroxytetradecanoyl-[acyl-carrier protein] => trans-Tetradec-2-enoyl-[acp]. (3R)-3-Hydroxytetradecanoyl-[acyl-carrier protein] <=> trans-Tetradec-2-enoyl-[acp] + H2O (R04568, EC 4.2.1.59). Catalysed by 3-hydroxyacyl-[acyl-carrier-protein] dehydratase: QR300_23985, QR300_23990, QR300_26935, QR300_26940.
Step 24: trans-Tetradec-2-enoyl-[acp] => Tetradecanoyl-[acp]. Tetradecanoyl-[acp] + NADP+ <=> trans-Tetradec-2-enoyl-[acp] + NADPH + H+ (R04967, EC 1.3.1.104). Catalysed by enoyl-[acyl-carrier protein] reductase III: QR300_26900.
Step 25: Tetradecanoyl-[acp] + Malonyl-[acyl-carrier protein] => 3-Oxohexadecanoyl-[acp]. Tetradecanoyl-[acp] + Malonyl-[acyl-carrier protein] <=> 3-Oxohexadecanoyl-[acp] + CO2 + Acyl-carrier protein (R04968, EC 2.3.1.179). Catalysed by 3-oxoacyl-[acyl-carrier-protein] synthase II: QR300_02480, QR300_08245, QR300_23955, QR300_23965, QR300_26870, QR300_26880, QR300_26890, fabF.
Step 26: 3-Oxohexadecanoyl-[acp] => (3R)-3-Hydroxypalmitoyl-[acyl-carrier protein]. (3R)-3-Hydroxypalmitoyl-[acyl-carrier protein] + NADP+ <=> 3-Oxohexadecanoyl-[acp] + NADPH + H+ (R04543, EC 1.1.1.100). Catalysed by 3-oxoacyl-[acyl-carrier protein] reductase: QR300_00620, QR300_00895, QR300_02035, QR300_02270, QR300_03155, QR300_08290, QR300_17880, fabG, QR300_27110, QR300_32680, QR300_37690, QR300_38265.
Step 27: (3R)-3-Hydroxypalmitoyl-[acyl-carrier protein] => trans-Hexadec-2-enoyl-[acp]. (3R)-3-Hydroxypalmitoyl-[acyl-carrier protein] <=> trans-Hexadec-2-enoyl-[acp] + H2O (R04544, EC 4.2.1.59). Catalysed by 3-hydroxyacyl-[acyl-carrier-protein] dehydratase: QR300_23985, QR300_23990, QR300_26935, QR300_26940.
Step 28: trans-Hexadec-2-enoyl-[acp] => Hexadecanoyl-[acp]. Hexadecanoyl-[acp] + NADP+ <=> trans-Hexadec-2-enoyl-[acp] + NADPH + H+ (R04970, EC 1.3.1.104). Catalysed by enoyl-[acyl-carrier protein] reductase III: QR300_26900.

[beta-Oxidation (module M00087, complete in this genome)]
Step 1: Palmitoyl-CoA => trans-Hexadec-2-enoyl-CoA. Palmitoyl-CoA + FAD <=> trans-Hexadec-2-enoyl-CoA + FADH2 (R01279, EC 1.3.8.7, 1.3.8.8). Catalysed by acyl-CoA dehydrogenase: QR300_33630, QR300_34650; long-chain-acyl-CoA dehydrogenase: QR300_27385.
Step 2: trans-Hexadec-2-enoyl-CoA <=> (S)-3-Hydroxyhexadecanoyl-CoA. (S)-3-Hydroxyhexadecanoyl-CoA <=> trans-Hexadec-2-enoyl-CoA + H2O (R04738, EC 4.2.1.17). Catalysed by enoyl-CoA hydratase: QR300_14320; 3-hydroxyacyl-CoA dehydrogenase / enoyl-CoA hydratase / 3-hydroxybutyryl-CoA epimerase: QR300_09620.
Step 3: (S)-3-Hydroxyhexadecanoyl-CoA <=> 3-Oxopalmitoyl-CoA. (S)-3-Hydroxyhexadecanoyl-CoA + NAD+ <=> 3-Oxopalmitoyl-CoA + NADH + H+ (R04737, EC 1.1.1.35). Catalysed by 3-hydroxyacyl-CoA dehydrogenase / enoyl-CoA hydratase / 3-hydroxybutyryl-CoA epimerase: QR300_09620.
Step 4: 3-Oxopalmitoyl-CoA <=> Tetradecanoyl-CoA + Acetyl-CoA. Tetradecanoyl-CoA + Acetyl-CoA <=> CoA + 3-Oxopalmitoyl-CoA (R03991, EC 2.3.1.16). Catalysed by acetyl-CoA acyltransferase: QR300_02025, QR300_30260, QR300_12130.
Step 5: Tetradecanoyl-CoA => trans-Tetradec-2-enoyl-CoA. Tetradecanoyl-CoA + FAD <=> trans-Tetradec-2-enoyl-CoA + FADH2 (R03990, EC 1.3.8.7, 1.3.8.8). Catalysed by acyl-CoA dehydrogenase: QR300_33630, QR300_34650; long-chain-acyl-CoA dehydrogenase: QR300_27385.
Step 6: trans-Tetradec-2-enoyl-CoA <=> (S)-3-Hydroxytetradecanoyl-CoA. (S)-3-Hydroxytetradecanoyl-CoA <=> trans-Tetradec-2-enoyl-CoA + H2O (R04740, EC 4.2.1.17). Catalysed by enoyl-CoA hydratase: QR300_14320; 3-hydroxyacyl-CoA dehydrogenase / enoyl-CoA hydratase / 3-hydroxybutyryl-CoA epimerase: QR300_09620.
Step 7: (S)-3-Hydroxytetradecanoyl-CoA <=> 3-Oxotetradecanoyl-CoA. (S)-3-Hydroxytetradecanoyl-CoA + NAD+ <=> 3-Oxotetradecanoyl-CoA + NADH (R04739, EC 1.1.1.35). Catalysed by 3-hydroxyacyl-CoA dehydrogenase / enoyl-CoA hydratase / 3-hydroxybutyryl-CoA epimerase: QR300_09620.
Step 8: 3-Oxotetradecanoyl-CoA <=> Lauroyl-CoA + Acetyl-CoA. Lauroyl-CoA + Acetyl-CoA <=> CoA + 3-Oxotetradecanoyl-CoA (R03858, EC 2.3.1.16). Catalysed by acetyl-CoA acyltransferase: QR300_02025, QR300_30260, QR300_12130.
Step 9: Lauroyl-CoA => 2-trans-Dodecenoyl-CoA. Lauroyl-CoA + FAD <=> 2-trans-Dodecenoyl-CoA + FADH2 (R03857, EC 1.3.8.7, 1.3.8.8). Catalysed by acyl-CoA dehydrogenase: QR300_33630, QR300_34650; long-chain-acyl-CoA dehydrogenase: QR300_27385.
Step 10: 2-trans-Dodecenoyl-CoA <=> (S)-3-Hydroxydodecanoyl-CoA. (S)-3-Hydroxydodecanoyl-CoA <=> 2-trans-Dodecenoyl-CoA + H2O (R04170, EC 4.2.1.17). Catalysed by enoyl-CoA hydratase: QR300_14320; 3-hydroxyacyl-CoA dehydrogenase / enoyl-CoA hydratase / 3-hydroxybutyryl-CoA epimerase: QR300_09620.
Step 11: (S)-3-Hydroxydodecanoyl-CoA <=> 3-Oxododecanoyl-CoA. (S)-3-Hydroxydodecanoyl-CoA + NAD+ <=> 3-Oxododecanoyl-CoA + NADH + H+ (R04741, EC 1.1.1.35). Catalysed by 3-hydroxyacyl-CoA dehydrogenase / enoyl-CoA hydratase / 3-hydroxybutyryl-CoA epimerase: QR300_09620.
Step 12: 3-Oxododecanoyl-CoA <=> Decanoyl-CoA + Acetyl-CoA. Decanoyl-CoA + Acetyl-CoA <=> CoA + 3-Oxododecanoyl-CoA (R04742, EC 2.3.1.16). Catalysed by acetyl-CoA acyltransferase: QR300_02025, QR300_30260, QR300_12130.
Step 13: Decanoyl-CoA => trans-Dec-2-enoyl-CoA. Decanoyl-CoA + FAD <=> trans-Dec-2-enoyl-CoA + FADH2 (R04754, EC 1.3.8.7, 1.3.8.8). Catalysed by acyl-CoA dehydrogenase: QR300_33630, QR300_34650; long-chain-acyl-CoA dehydrogenase: QR300_27385.
Step 14: trans-Dec-2-enoyl-CoA <=> (S)-Hydroxydecanoyl-CoA. (S)-Hydroxydecanoyl-CoA <=> trans-Dec-2-enoyl-CoA + H2O (R04744, EC 4.2.1.17). Catalysed by enoyl-CoA hydratase: QR300_14320; 3-hydroxyacyl-CoA dehydrogenase / enoyl-CoA hydratase / 3-hydroxybutyryl-CoA epimerase: QR300_09620.
Step 15: (S)-Hydroxydecanoyl-CoA <=> 3-Oxodecanoyl-CoA. Reaction R04743.
Step 16: 3-Oxodecanoyl-CoA <=> Octanoyl-CoA + Acetyl-CoA. Octanoyl-CoA + Acetyl-CoA <=> CoA + 3-Oxodecanoyl-CoA (R03778, EC 2.3.1.16). Catalysed by acetyl-CoA acyltransferase: QR300_02025, QR300_30260, QR300_12130.
Step 17: Octanoyl-CoA => trans-Oct-2-enoyl-CoA. Octanoyl-CoA + FAD <=> trans-Oct-2-enoyl-CoA + FADH2 (R03777, EC 1.3.8.7, 1.3.8.8). Catalysed by acyl-CoA dehydrogenase: QR300_33630, QR300_34650; long-chain-acyl-CoA dehydrogenase: QR300_27385.
Step 18: trans-Oct-2-enoyl-CoA <=> (S)-3-Hydroxyoctanoyl-CoA. (S)-3-Hydroxyoctanoyl-CoA <=> trans-Oct-2-enoyl-CoA + H2O (R04746, EC 4.2.1.17). Catalysed by enoyl-CoA hydratase: QR300_14320; 3-hydroxyacyl-CoA dehydrogenase / enoyl-CoA hydratase / 3-hydroxybutyryl-CoA epimerase: QR300_09620.
Step 19: (S)-3-Hydroxyoctanoyl-CoA <=> 3-Oxooctanoyl-CoA. (S)-3-Hydroxyoctanoyl-CoA + NAD+ <=> 3-Oxooctanoyl-CoA + NADH + H+ (R04745, EC 1.1.1.35). Catalysed by 3-hydroxyacyl-CoA dehydrogenase / enoyl-CoA hydratase / 3-hydroxybutyryl-CoA epimerase: QR300_09620.
Step 20: 3-Oxooctanoyl-CoA <=> Hexanoyl-CoA + Acetyl-CoA. Hexanoyl-CoA + Acetyl-CoA <=> CoA + 3-Oxooctanoyl-CoA (R04747, EC 2.3.1.16). Catalysed by acetyl-CoA acyltransferase: QR300_02025, QR300_30260, QR300_12130.
Step 21: Hexanoyl-CoA => trans-Hex-2-enoyl-CoA. Hexanoyl-CoA + FAD <=> trans-Hex-2-enoyl-CoA + FADH2 (R04751, EC 1.3.8.7, 1.3.8.8). Catalysed by acyl-CoA dehydrogenase: QR300_33630, QR300_34650; long-chain-acyl-CoA dehydrogenase: QR300_27385.
Step 22: trans-Hex-2-enoyl-CoA <=> (S)-Hydroxyhexanoyl-CoA. (S)-Hydroxyhexanoyl-CoA <=> trans-Hex-2-enoyl-CoA + H2O (R04749, EC 4.2.1.17). Catalysed by enoyl-CoA hydratase: QR300_14320; 3-hydroxyacyl-CoA dehydrogenase / enoyl-CoA hydratase / 3-hydroxybutyryl-CoA epimerase: QR300_09620.
Step 23: (S)-Hydroxyhexanoyl-CoA <=> 3-Oxohexanoyl-CoA. (S)-Hydroxyhexanoyl-CoA + NAD+ <=> 3-Oxohexanoyl-CoA + NADH + H+ (R04748, EC 1.1.1.35). Catalysed by 3-hydroxyacyl-CoA dehydrogenase / enoyl-CoA hydratase / 3-hydroxybutyryl-CoA epimerase: QR300_09620.
Step 24: 3-Oxohexanoyl-CoA <=> Butanoyl-CoA + Acetyl-CoA. Acetyl-CoA + Butanoyl-CoA <=> CoA + 3-Oxohexanoyl-CoA (R01177, EC 2.3.1.16, 2.3.1.9). Catalysed by acetyl-CoA C-acetyltransferase: QR300_02025, QR300_09625, QR300_14780, QR300_25575, QR300_30260, QR300_37020, QR300_37705; acetyl-CoA acyltransferase: QR300_02025, QR300_30260, QR300_12130.
Step 25: Butanoyl-CoA <=> Crotonoyl-CoA. Butanoyl-CoA + FAD <=> FADH2 + Crotonoyl-CoA (R01175, EC 1.3.8.7). Catalysed by acyl-CoA dehydrogenase: QR300_33630, QR300_34650.
Step 26: Crotonoyl-CoA <=> (S)-3-Hydroxybutanoyl-CoA. (S)-3-Hydroxybutanoyl-CoA <=> Crotonoyl-CoA + H2O (R03026, EC 4.2.1.17). Catalysed by enoyl-CoA hydratase: QR300_14320; 3-hydroxyacyl-CoA dehydrogenase / enoyl-CoA hydratase / 3-hydroxybutyryl-CoA epimerase: QR300_09620.
Step 27: (S)-3-Hydroxybutanoyl-CoA <=> Acetoacetyl-CoA. (S)-3-Hydroxybutanoyl-CoA + NAD+ <=> Acetoacetyl-CoA + NADH + H+ (R01975, EC 1.1.1.35). Catalysed by 3-hydroxyacyl-CoA dehydrogenase / enoyl-CoA hydratase / 3-hydroxybutyryl-CoA epimerase: QR300_09620.
Step 28: Acetoacetyl-CoA <=> Acetyl-CoA. 2 Acetyl-CoA <=> CoA + Acetoacetyl-CoA (R00238, EC 2.3.1.16, 2.3.1.9). Catalysed by acetyl-CoA C-acetyltransferase: QR300_02025, QR300_09625, QR300_14780, QR300_25575, QR300_30260, QR300_37020, QR300_37705; acetyl-CoA acyltransferase: QR300_02025, QR300_30260, QR300_12130.

[Fatty acid biosynthesis, initiation (module M00082, partly present)]
Step 1: Acetyl-CoA => Malonyl-CoA. ATP + Acetyl-CoA + HCO3- <=> ADP + Orthophosphate + Malonyl-CoA (R00742, EC 6.4.1.2). Catalysed by acetyl-CoA/propionyl-CoA/long-chain acyl-CoA carboxylase, biotin carboxylase, biotin carboxyl carrier protein: QR300_02925, QR300_25355, QR300_26960.
Step 2: Malonyl-CoA => Malonyl-[acyl-carrier protein]. Malonyl-CoA + Acyl-carrier protein <=> CoA + Malonyl-[acyl-carrier protein] (R01626, EC 2.3.1.39). Catalysed by [acyl-carrier-protein] S-malonyltransferase: QR300_03695, QR300_26925, QR300_27895, QR300_29785.
Step 3: From the substrate of step 1: Acetyl-CoA => Acetyl-[acyl-carrier protein]. Reaction R01624.
Step 4: Acetyl-[acyl-carrier protein] + Malonyl-[acyl-carrier protein] => Acetoacetyl-[acp]. Reaction R04355 (QR300_02480, QR300_08245, QR300_23955, QR300_23965, QR300_26870, QR300_26880, QR300_26890, fabF), as in step 1 of module M00083.
* Alternative to steps 3-4: Acetyl-CoA + Malonyl-[acyl-carrier protein] => Acetoacetyl-[acp]. Acetyl-CoA + Malonyl-[acyl-carrier protein] <=> Acetoacetyl-[acp] + CoA + CO2 (R10707, EC 2.3.1.180). Catalysed by 3-oxoacyl-[acyl-carrier-protein] synthase III: QR300_15595, QR300_29780, QR300_40700.

[Further reactions]
* Hexadecanoic acid => Palmitoyl-CoA. ATP + Hexadecanoic acid + CoA <=> AMP + Palmitoyl-CoA + Diphosphate (R01280, EC 6.2.1.3). Catalysed by long-chain-fatty-acid---CoA ligase: QR300_00185, QR300_03700, QR300_08295, QR300_10665, QR300_27915, QR300_28570, QR300_31235, QR300_33620, QR300_35285, QR300_36985, QR300_37030, QR300_42105.
* Hexadecanoyl-[acp] => 3-Oxostearoyl-[acp]. Hexadecanoyl-[acp] + Malonyl-[acyl-carrier protein] <=> 3-Oxostearoyl-[acp] + Acyl-carrier protein + CO2 (R07762, EC 2.3.1.179). Catalysed by 3-oxoacyl-[acyl-carrier-protein] synthase II: QR300_02480, QR300_08245, QR300_23955, QR300_23965, QR300_26870, QR300_26880, QR300_26890, fabF.
* 3-Oxostearoyl-[acp] => (3R)-3-Hydroxyoctadecanoyl-[acyl-carrier protein]. 3-Oxostearoyl-[acp] + NADPH + H+ <=> (3R)-3-Hydroxyoctadecanoyl-[acyl-carrier protein] + NADP+ (R07763, EC 1.1.1.100). Catalysed by 3-oxoacyl-[acyl-carrier protein] reductase: QR300_00620, QR300_00895, QR300_02035, QR300_02270, QR300_03155, QR300_08290, QR300_17880, fabG, QR300_27110, QR300_32680, QR300_37690, QR300_38265.
* (3R)-3-Hydroxyoctadecanoyl-[acyl-carrier protein] => (2E)-Octadecenoyl-[acp]. (3R)-3-Hydroxyoctadecanoyl-[acyl-carrier protein] <=> (2E)-Octadecenoyl-[acp] + H2O (R07764, EC 2.3.1.-, 4.2.1.-). Catalysed by 3-hydroxyacyl-[acyl-carrier-protein] dehydratase: QR300_23985, QR300_23990, QR300_26935, QR300_26940.
* Links Octadecanoyl-[acyl-carrier protein] and Oleoyl-[acyl-carrier protein]. Octadecanoyl-[acyl-carrier protein] + 2 Reduced ferredoxin + Oxygen + 2 H+ <=> Oleoyl-[acyl-carrier protein] + 2 Oxidized ferredoxin + 2 H2O (R03370, EC 1.14.19.2). Catalysed by acyl-[acyl-carrier protein] desaturase: QR300_28165.
* Links Stearoyl-CoA and Oleoyl-CoA. Stearoyl-CoA + 2 Ferrocytochrome b5 + Oxygen + 2 H+ <=> Oleoyl-CoA + 2 Ferricytochrome b5 + 2 H2O (R02222, EC 1.14.19.1). Catalysed by stearoyl-CoA desaturase (Delta-9 desaturase): QR300_17435.

[Modules complete in this genome]
* beta-Oxidation, acyl-CoA synthesis (M00086)
* Fatty acid biosynthesis, elongation (M00083)
* beta-Oxidation (M00087)
